SRR9220127.asm1 (Gibbons-Lab/2021_microbiome_course_data): Nitrite metabolism
Organism: an organism or community that the file does not name
3 reactions and 4 genes.
The model file names no subsystems; reactions are grouped by the subsystem or pathway that their identifiers have in BiGG, VMH, KEGG or MetaCyc, so a group may be only a fragment of its pathway.

1. Hydroxylamine reductase, EC 1.7.1.10, 1.7.99.1
   2 H+ + Hydroxylamine + NADH ⇌ H2O + NAD+ + Ammonium  (cytosol)
   Genes: k141_32_6 or k141_479_57

2. NAR_syn_2
   Reduced ferredoxin + 2 H+ + Nitrate → Oxidized ferredoxin + H2O + Nitrite  (cytosol)
   Genes: k141_538_76

3. NTRARz
   Nitrate + Reduced thioredoxin → H2O + Nitrite + Oxidized thioredoxin  (cytosol)
   Genes: k141_834_4

Genes: k141_32_6, k141_479_57, k141_538_76, k141_834_4